Cyanoamino acid metabolism in Escherichia coli O1:K1 / APEC
Subsystem of Path2Models BMID000000140264, a genome-scale metabolic model of Escherichia coli O1:K1 / APEC. It holds 10 reactions and 8 genes.
The model assigns no subsystems; reactions are grouped by the KEGG pathway of their KEGG reaction, so a group may be only a fragment of its pathway. Arrows are two-way because the pipeline did not curate directions.

- (6R)-5,10-methylenetetrahydrofolate + H2O + glycine ⇌ L-serine + (6S)-5,6,7,8-tetrahydrofolate in the intracellular. 5,10-Methylenetetrahydrofolate:glycine hydroxymethyltransferase (EC 2.1.2.1), encoded by APECO1_3980 or APECO1_3623.
- H2O + gamma-Glutamyl-beta-cyanoalanine ⇌ H(+) + 3-cyano-L-alaninate + L-glutamate in the intracellular. (5-Glutamyl)-peptide:amino-acid 5-glutamyltransferase (EC 2.3.2.2), encoded by APECO1_3012.
- H2O + gamma-glutamyl-beta-aminopropiononitrile ⇌ β-aminopropionitrile + L-glutamate in the intracellular. gamma-Glutamyl-beta-aminopropiononitrile amidohydrolase (EC 2.3.2.2), encoded by APECO1_3012.
- H2O + linamarin ⇌ beta-D-glucose + 2-hydroxy-2-methylpropanenitrile in the intracellular. RXN-5341.c (EC 3.2.1.21), encoded by APECO1_4417.
- beta-D-glucose + (2R)-2-hydroxy-2-methylbutanenitrile ⇌ lotaustralin + H2O in the intracellular. RXN-9674.c (EC 3.2.1.21), encoded by APECO1_4417.
- H2O + dhurrin ⇌ beta-D-glucose + (S)-4-hydroxymandelonitrile in the intracellular. RXN-9588.c (EC 3.2.1.-, 3.2.1.21), encoded by APECO1_4417.
- H2O + (R)-amygdalin ⇌ (R)-prunasin + D-glucopyranose in the intracellular. amygdalin beta-glucosidase (EC 3.2.1.117, 3.2.1.21), encoded by APECO1_4417.
- H2O + (R)-prunasin ⇌ mandelonitrile + D-glucopyranose in the intracellular. (R)-Prunasin beta-D-glucohydrolase (EC 3.2.1.118, 3.2.1.21), encoded by APECO1_4417.
- H(+) + diphosphate(3-) + AMP + L-asparagine zwitterion ⇌ NH4(+) + ATP + L-aspartate(1-) in the intracellular. L-aspartate:ammonia ligase (AMP-forming) (EC 6.3.1.1, 6.3.5.4), encoded by APECO1_2719 or APECO1_1398 or APECO1_3564 or APECO1_836.
- NH4(+) + L-aspartate(1-) ⇌ L-asparagine zwitterion + H2O in the intracellular. L-Asparagine amidohydrolase (EC 3.5.1.1, 3.5.1.38, 3.5.5.4), encoded by APECO1_3564 or APECO1_836 or APECO1_1398 or APECO1_2719.